iSSON_1240 (pascalaldo/bigg_models_data): Methionine Metabolism
Organism: an organism or community that the file does not name
14 reactions and 13 genes.

- S-Adenosyl-L-homocysteine + H2O -> S-Ribosyl-L-homocysteine + Adenine in the cytosol. S-adenosylhomocysteine nucleosidase (EC 3.2.2.9), encoded by SSON_0171.
- S-Ribosyl-L-homocysteine -> 4,5-dihydroxy-2,3-pentanedione + L-Homocysteine in the cytosol. S-ribosylhomocysteine cleavage enzyme (EC 4.4.1.21), encoded by SSON_2831.
- 4,5-dihydroxy-2,3-pentanedione -> (2R,4S)-2-methyl-2,4-dihydroxydihydrofuran-3-one in the cytosol. 4,5-dihydroxy-2,3-pentanedione cyclization (spontaneous), spontaneous (no gene).
- (2R,4S)-2-methyl-2,4-dihydroxydihydrofuran-3-one + H2O -> (2R,4S)-2-methyl-2,3,3,4-tetrahydroxytetrahydrofuran in the cytosol. (2R,4S)-2-methyl-2,3,3,4-tetrahydroxytetrahydrofuran synthesis (spontaneous), spontaneous (no gene).
- 4,5-dihydroxy-2,3-pentanedione -> H2O + 4-hydroxy-5-methyl-3-2H-furanone in the cytosol. 4 5 dihydroxy 2 3 pentanedione cyclization spontaneous, spontaneous (no gene).
- 5-Methyltetrahydrofolate + L-Homocysteine -> 5,6,7,8-Tetrahydrofolate + L-Methionine + H+ in the cytosol. methionine synthase (EC 2.1.1.13), encoded by SSON_4190 or SSON_4003.
- ATP + L-Methionine + H2O -> Diphosphate + Phosphate + S-Adenosyl-L-methionine in the cytosol. methionine adenosyltransferase (EC 2.5.1.6), encoded by SSON_3096.
- Hydrogen peroxide + L-Methionine -> H2O + L-Methionine Sulfoxide in the cytosol. methionine oxidation (spontaneous), spontaneous (no gene).
- L-Methionine Sulfoxide + Reduced thioredoxin -> L-Methionine + Oxidized thioredoxin + H2O in the cytosol. L-methionine-S-oxide reductase (EC 1.8.4.13, 1.8.4.14), encoded by (SSON_4404 and SSON_2708) or (SSON_4404 and SSON_3952).
- L-Methionine + Hydrogen peroxide -> H2O + L-methionine-R-sulfoxide in the cytosol. methionine oxidation 2 (spontaneous), spontaneous (no gene).
- Reduced thioredoxin + L-methionine-R-sulfoxide -> L-Methionine + H2O + Oxidized thioredoxin in the cytosol. L-methionine-R-sulfoxide reductase (EC 1.8.4.14), encoded by (SSON_1385 and SSON_2708) or (SSON_1385 and SSON_3952).
- Succinyl-CoA + L-Homoserine -> CoA + O-Succinyl-L-homoserine in the cytosol. homoserine O-succinyltransferase (EC 2.3.1.46), encoded by SSON_4185.
- O-Succinyl-L-homoserine + L-Cysteine -> Succinate + H+ + L-Cystathionine in the cytosol. O-succinylhomoserine lyase (L-cysteine) (EC 2.5.1.48), encoded by SSON_4113.
- H2O + L-Cystathionine -> L-Homocysteine + Ammonium + Pyruvate in the cytosol. cystathionine b-lyase (EC 4.4.1.8), encoded by SSON_1536 or SSON_3151.

Genes: SSON_0171, SSON_1536, SSON_3151, SSON_4185, SSON_3096, SSON_4190, SSON_4003, SSON_4404, SSON_2708, SSON_3952, SSON_1385, SSON_2831, SSON_4113